cyanide detoxification I in an organism or community that the file does not name
Subsystem of miBC2022_Anaerotardibacter_muris_CLA_AA_M13-draft (thh32/MiMiC2), a genome-scale metabolic model of an organism or community that the file does not name. It holds 3 reactions and 2 genes.

- HCN + Cysteine <-> H+ + H2S + L-3-Cyanoalanine in the cytosol. Cysteine hydrogen-sulfide-lyase (adding HCN) (EC 4.4.1.9), encoded by NODE_4_length_184267_cov_51.118079_94042_94962 or NODE_9_length_81827_cov_67.621713_44400_45326.
- L-Cysteine + HCN -> H+ + H2S + L-3-Cyanoalanine in the cytosol. L-cysteine hydrogen-sulfide-lyase (adding HCN) (EC 4.4.1.9), encoded by NODE_4_length_184267_cov_51.118079_94042_94962 or NODE_9_length_81827_cov_67.621713_44400_45326.
- HCN + D-Cysteine -> H+ + H2S + L-3-Cyanoalanine in the cytosol. Cysteine hydrogen-sulfide-lyase (adding HCN) (EC 4.4.1.9), encoded by NODE_4_length_184267_cov_51.118079_94042_94962 or NODE_9_length_81827_cov_67.621713_44400_45326.

Genes: NODE_4_length_184267_cov_51.118079_94042_94962, NODE_9_length_81827_cov_67.621713_44400_45326